Glutathione metabolism in Clostridium paraputrificum AGR2156
Subsystem of AGORA2 Clostridium paraputrificum AGR2156, a genome-scale metabolic model of Clostridium paraputrificum AGR2156, version 2.01. It holds 3 reactions and 5 genes.

1. Alanyl Aminopeptidase (Cys-Gly) (AMPTASECG), EC 3.4.11.1, 3.4.11.2, 3.4.11.23, 3.4.13.-, 3.4.13.18
   L-cysteinylglycine + H2O => L-cysteine + Glycine  (cytosol)
   Genes: (g.208693.CDS.2984 or g.208693.CDS.1904) or g.208693.CDS.184 or g.208693.CDS.2822
   Rhea 28786; KEGG R00899; MetaNetX MNXR95828

2. Gamma-Glutamylcysteine Synthetase (GLUCYS), EC 6.3.2.2
   ATP + L-cysteine + L-glutamate => ADP + gamma-L-Glutamyl-L-cysteine + H+ + phosphate  (cytosol)
   Genes: g.208693.CDS.2900
   Rhea 13288; KEGG R00894; MetaNetX MNXR100074

3. Glutathione Synthetase (GTHS), EC 6.3.2.3
   ATP + gamma-L-Glutamyl-L-cysteine + Glycine => ADP + Reduced glutathione + H+ + phosphate  (cytosol)
   Genes: g.208693.CDS.2900
   Rhea 13560; KEGG R00497; MetaNetX MNXR100450